One subsystem of AGORA2 Enterococcus faecalis B4267, a genome-scale metabolic model of Enterococcus faecalis B4267, version 2.01: 3 reactions and 2 genes.

1. acetolactate decarboxylase, EC 4.1.1.5
   (S)-2-Acetolactate + H+ -> (R)-Acetoin + CO2  (cytosol)
   Genes: SQE_RS09395

2. acetoin dehydrogenase complex, EC 2.3.1.190
   (R)-Acetoin + CoA + NAD+ <-> Acetaldehyde + Acetyl-CoA + H+ + NADH  (cytosol)

3. Butyrate kinase, reversible, EC 2.7.2.7
   ATP + Butyrate <-> ADP + Butanoyl phosphate  (cytosol)
   Genes: SQE_RS11550

Subsystem: Butanoate metabolism